glycerophospholipid metabolism in an organism or community that the file does not name
Subsystem of Model Exported from COBRA Toolbox (emilpaulitz/PCM), a genome-scale metabolic model of an organism or community that the file does not name. It holds 4 reactions and 5 genes.

- H2O, water [cytosol] + [GP0101] PC(16:0/18:2(9Z,12Z)) [outerChloroplastEnvelopeMembrane] => Choline [cytosol] + H+, proton [cytosol] + [GP1001] PA(16:0/18:2(9Z,12Z)), eukaryotic [outerChloroplastEnvelopeMembrane]. phospholipase D (EC 3.1.4.4), no gene assigned.
- H2O, water [cytosol] + [GP0101] PC(18:2(9Z,12Z)/18:2(9Z,12Z)) [outerChloroplastEnvelopeMembrane] => Choline [cytosol] + H+, proton [cytosol] + [GP1001] PA(18:2(9Z,12Z)/18:2(9Z,12Z)) [outerChloroplastEnvelopeMembrane]. phospholipase D (EC 3.1.4.4), no gene assigned.
- NADH + H+, proton + Dihydroxyacetone phosphate => NAD+ + sn-Glycerol 3-phosphate in the chloroplast. sn-Glycerol-3-phosphate:NAD+ 2-oxidoreductase (EC 1.1.1.8), no gene assigned.
- NADP+ + sn-Glycerol 3-phosphate => NADPH + H+, proton + Dihydroxyacetone phosphate in the chloroplast. sn-glycerol-3-phosphate:NADP+ 2-oxidoreductase (EC 1.1.1.94), encoded by GRMZM2G063258_T02.CDS or GRMZM2G063258_T03.CDS or GRMZM2G063258_T05.CDS or GRMZM2G063258_T04.CDS or GRMZM2G063258_T01.CDS. Evidence and GPR from Uniprot or BRENDA

Genes: GRMZM2G063258_T02.CDS, GRMZM2G063258_T03.CDS, GRMZM2G063258_T05.CDS, GRMZM2G063258_T04.CDS, GRMZM2G063258_T01.CDS